odd iso-branched-chain fatty acid biosynthesis in an organism or community that the file does not name
Subsystem of miBC2022_Anaerocaecibacter_muris_CLA_AA_M11-draft (thh32/MiMiC2), a genome-scale metabolic model of an organism or community that the file does not name. It holds 4 reactions and 2 genes.

1. L-Leucine:2-oxoglutarate aminotransferase (rxn00806_c0), EC 2.6.1.42
   2-Oxoglutarate + L-Leucine <-> L-Glutamate + 4MOP  (cytosol)
   Genes: NODE_8_length_73368_cov_449.581640_57733_56696

2. L-Valine:2-oxoglutarate aminotransferase (rxn00903_c0), EC 2.6.1.42
   2-Oxoglutarate + L-Valine <-> L-Glutamate + 3-Methyl-2-oxobutanoate  (cytosol)
   Genes: NODE_8_length_73368_cov_449.581640_57733_56696

3. L-Isoleucine:2-oxoglutarate aminotransferase (rxn01575_c0), EC 2.6.1.42
   2-Oxoglutarate + L-Isoleucine <-> L-Glutamate + 3MOP  (cytosol)
   Genes: NODE_8_length_73368_cov_449.581640_57733_56696

4. Dodecanoyl-[acyl-carrier-protein] hydrolase (rxn06556_c0), EC 3.1.2.21
   H2O + Dodecanoyl-ACP -> H+ + ddca + ACP  (cytosol)
   Genes: NODE_3_length_262420_cov_459.859973_52891_50693

Genes: NODE_8_length_73368_cov_449.581640_57733_56696, NODE_3_length_262420_cov_459.859973_52891_50693